Cardiolipin Biosynthesis CL(18:2(9Z,12Z)/20:4(5Z,8Z,11Z,14Z)/18:2(9Z,11Z)/16:0) (SMP0218187)

Organism: Homo sapiens
Category: Metabolite Pathway / Metabolic

Description:
Cardiolipin (CL) is an important component of the inner mitochondrial membrane where it constitutes about 20% of the total lipid composition. It is essential for the optimal function of numerous enzymes that are involved in mitochondrial energy metabolism (Wikipedia). Cardiolipin biosynthesis occurs mainly in the mitochondria, but there also exists an alternative synthesis route for CDP-diacylglycerol that takes place in the endoplasmic reticulum. This second route may supplement this pathway. All membrane-localized enzymes are coloured dark green in the image. First, dihydroxyacetone phosphate (or glycerone phosphate) from glycolysis is used by the cytosolic enzyme glycerol-3-phosphate dehydrogenase [NAD(+)] to synthesize sn-glycerol 3-phosphate. Second, the mitochondrial outer membrane enzyme glycerol-3-phosphate acyltransferase esterifies an acyl-group to the sn-1 position of sn-glycerol 3-phosphate to form 1-acyl-sn-glycerol 3-phosphate (lysophosphatidic acid or LPA). Third, the enzyme 1-acyl-sn-glycerol-3-phosphate acyltransferase converts LPA into phosphatidic acid (PA or 1,2-diacyl-sn-glycerol 3-phosphate) by esterifying an acyl-group to the sn-2 position of the glycerol backbone. PA is then transferred to the inner mitochondrial membrane to continue cardiolipin synthesis. Fourth, magnesium-dependent phosphatidate cytidylyltransferase catalyzes the conversion of PA into CDP-diacylglycerol. Fifth, CDP-diacylglycerol--glycerol-3-phosphate 3-phosphatidyltransferase synthesizes phosphatidylglycerophosphate (PGP). Sixth, phosphatidylglycerophosphatase and protein-tyrosine phosphatase dephosphorylates PGP to form phosphatidylglycerol (PG). Last, cardiolipin synthase catalyzes the synthesis of cardiolipin by transferring a phosphatidyl group from a second CDP-diacylglycerol to PG. It requires a divalent metal cation cofactor.

References:
PMID 16678169, PMID 21173190, PMID 22409430, PMID 16460752, PMID 24549054, PMID 7772607, PMID 14702039, PMID 17974005